One subsystem of Pseudomonas_A_stutzeri_MAG_01__testmultiplegenomes_RAST_fbamodel_SEED_model (TheMEMOLab/SalmonMicrobialGenomeAtlas_SMGA), a genome-scale metabolic model of an organism or community that the file does not name: 150 reactions and 205 genes (part 1 of 2).
The model file names no subsystems; reactions are grouped by the subsystem or pathway that their identifiers have in BiGG, VMH, KEGG or MetaCyc, so a group may be only a fragment of its pathway.

- H+ [extracellular_0] + Fumarate [extracellular_0] <=> H+ [cytosol_0] + Fumarate [cytosol_0]. Transport of dicarboxylates extracellular (EC 2.A.56.-.-), encoded by Pseudomonas_A_stutzeri_MAG_01__testmultiplegenomes.RAST.CDS.4375 or Pseudomonas_A_stutzeri_MAG_01__testmultiplegenomes.RAST.CDS.172 or Pseudomonas_A_stutzeri_MAG_01__testmultiplegenomes.RAST.CDS.3703 or Pseudomonas_A_stutzeri_MAG_01__testmultiplegenomes.RAST.CDS.1679 or Pseudomonas_A_stutzeri_MAG_01__testmultiplegenomes.RAST.CDS.173 or Pseudomonas_A_stutzeri_MAG_01__testmultiplegenomes.RAST.CDS.3696.
- H+ [extracellular_0] + Nitrite [extracellular_0] <=> H+ [cytosol_0] + Nitrite [cytosol_0]. nitrite transport in via proton symport reversible, encoded by Pseudomonas_A_stutzeri_MAG_01__testmultiplegenomes.RAST.CDS.2370 or Pseudomonas_A_stutzeri_MAG_01__testmultiplegenomes.RAST.CDS.3567.
- 2 H+ [cytosol_0] + H2 [cytosol_0] + Ubiquinone-8 [cytosol_0] => 2 H+ [extracellular_0] + Ubiquinol-8 [cytosol_0]. hydrogenase (ubiquinone-8: 2 protons) (periplasm) (EC 1.18.99.1), encoded by Pseudomonas_A_stutzeri_MAG_01__testmultiplegenomes.RAST.CDS.4401 or Pseudomonas_A_stutzeri_MAG_01__testmultiplegenomes.RAST.CDS.1128.
- NADH [cytosol_0] + NADP [cytosol_0] + 2 H+ [extracellular_0] => NAD [cytosol_0] + NADPH [cytosol_0] + 2 H+ [cytosol_0]. NAD(P) transhydrogenase (periplasm) (EC 1.6.1.1), encoded by Pseudomonas_A_stutzeri_MAG_01__testmultiplegenomes.RAST.CDS.706 or Pseudomonas_A_stutzeri_MAG_01__testmultiplegenomes.RAST.CDS.705 or Pseudomonas_A_stutzeri_MAG_01__testmultiplegenomes.RAST.CDS.707 or Pseudomonas_A_stutzeri_MAG_01__testmultiplegenomes.RAST.CDS.1980.
- NH3 [extracellular_0] <=> NH3 [cytosol_0]. Ammonia transport via diffusion, encoded by Pseudomonas_A_stutzeri_MAG_01__testmultiplegenomes.RAST.CDS.2629 or Pseudomonas_A_stutzeri_MAG_01__testmultiplegenomes.RAST.CDS.3638 or Pseudomonas_A_stutzeri_MAG_01__testmultiplegenomes.RAST.CDS.3639.
- H2O [cytosol_0] + ATP [cytosol_0] + Phosphate [extracellular_0] => ADP [cytosol_0] + 2 Phosphate [cytosol_0] + H+ [cytosol_0]. phosphate transporting ATPase (EC 3.6.3.27, 3.A.1.7.-, 7.3.2.1), encoded by (Pseudomonas_A_stutzeri_MAG_01__testmultiplegenomes.RAST.CDS.1540 or Pseudomonas_A_stutzeri_MAG_01__testmultiplegenomes.RAST.CDS.2618) or Pseudomonas_A_stutzeri_MAG_01__testmultiplegenomes.RAST.CDS.1541 or Pseudomonas_A_stutzeri_MAG_01__testmultiplegenomes.RAST.CDS.1543 or Pseudomonas_A_stutzeri_MAG_01__testmultiplegenomes.RAST.CDS.4464 or Pseudomonas_A_stutzeri_MAG_01__testmultiplegenomes.RAST.CDS.1542.
- Formate [cytosol_0] + 3 H+ [cytosol_0] + Ubiquinone-8 [cytosol_0] => CO2 [cytosol_0] + 2 H+ [extracellular_0] + Ubiquinol-8 [cytosol_0]. formate dehydrogenase (quinone-8: 2 protons) (EC 1.2.2.1), encoded by (Pseudomonas_A_stutzeri_MAG_01__testmultiplegenomes.RAST.CDS.4362 or Pseudomonas_A_stutzeri_MAG_01__testmultiplegenomes.RAST.CDS.749 or Pseudomonas_A_stutzeri_MAG_01__testmultiplegenomes.RAST.CDS.750 or Pseudomonas_A_stutzeri_MAG_01__testmultiplegenomes.RAST.CDS.4361) and (Pseudomonas_A_stutzeri_MAG_01__testmultiplegenomes.RAST.CDS.4360 or Pseudomonas_A_stutzeri_MAG_01__testmultiplegenomes.RAST.CDS.748) and (Pseudomonas_A_stutzeri_MAG_01__testmultiplegenomes.RAST.CDS.4359 or Pseudomonas_A_stutzeri_MAG_01__testmultiplegenomes.RAST.CDS.747).
- H+ [extracellular_0] + L-Lactate [extracellular_0] <=> H+ [cytosol_0] + L-Lactate [cytosol_0]. L-lactate reversible transport via proton symport, encoded by Pseudomonas_A_stutzeri_MAG_01__testmultiplegenomes.RAST.CDS.815 or Pseudomonas_A_stutzeri_MAG_01__testmultiplegenomes.RAST.CDS.2782.
- Phosphate [cytosol_0] + H+ [cytosol_0] => Phosphate [extracellular_0] + H+ [extracellular_0]. Inorganic phosphate transporter (EC 2.A.20.-.-), encoded by Pseudomonas_A_stutzeri_MAG_01__testmultiplegenomes.RAST.CDS.2885.
- D-Glucose [extracellular_0] + Phosphoenolpyruvate [cytosol_0] => Pyruvate [cytosol_0] + D-glucose-6-phosphate [cytosol_0]. D glucose transport via PEP Pyr PTS, encoded by Pseudomonas_A_stutzeri_MAG_01__testmultiplegenomes.RAST.CDS.62 or Pseudomonas_A_stutzeri_MAG_01__testmultiplegenomes.RAST.CDS.62.
- Phosphoenolpyruvate [cytosol_0] + Salicin [extracellular_0] <=> Pyruvate [cytosol_0] + Salicin-6P [cytosol_0]. salicin transport via PEP:Pyr PTS, encoded by Pseudomonas_A_stutzeri_MAG_01__testmultiplegenomes.RAST.CDS.62.
- Phosphoenolpyruvate [cytosol_0] + GLUM [extracellular_0] <=> Pyruvate [cytosol_0] + D-Glucosamine phosphate [cytosol_0]. D-glucosamine transport via PEP:Pyr PTS, encoded by Pseudomonas_A_stutzeri_MAG_01__testmultiplegenomes.RAST.CDS.62.
- Phosphoenolpyruvate [cytosol_0] + D-Fructose [extracellular_0] <=> Pyruvate [cytosol_0] + D-fructose-1-phosphate [cytosol_0]. D-fructose transport via PEP:Pyr PTS, encoded by Pseudomonas_A_stutzeri_MAG_01__testmultiplegenomes.RAST.CDS.62 or Pseudomonas_A_stutzeri_MAG_01__testmultiplegenomes.RAST.CDS.62 or Pseudomonas_A_stutzeri_MAG_01__testmultiplegenomes.RAST.CDS.64 or Pseudomonas_A_stutzeri_MAG_01__testmultiplegenomes.RAST.CDS.64.
- Phosphoenolpyruvate [cytosol_0] + D-Mannitol [extracellular_0] <=> Pyruvate [cytosol_0] + D-mannitol-1-phosphate [cytosol_0]. mannitol transport via PEP:Pyr PTS, encoded by Pseudomonas_A_stutzeri_MAG_01__testmultiplegenomes.RAST.CDS.62.
- Phosphoenolpyruvate [cytosol_0] + Maltose [extracellular_0] <=> Pyruvate [cytosol_0] + maltose-6-phosphate [cytosol_0]. maltose transport via PEP:Pyr PTS, encoded by (Pseudomonas_A_stutzeri_MAG_01__testmultiplegenomes.RAST.CDS.3962 or Pseudomonas_A_stutzeri_MAG_01__testmultiplegenomes.RAST.CDS.398) or Pseudomonas_A_stutzeri_MAG_01__testmultiplegenomes.RAST.CDS.62.
- Phosphoenolpyruvate [cytosol_0] + Sucrose [extracellular_0] <=> Pyruvate [cytosol_0] + 6-Phosphosucrose [cytosol_0]. sucrose transport via PEP:Pyr PTS, encoded by Pseudomonas_A_stutzeri_MAG_01__testmultiplegenomes.RAST.CDS.62.
- Phosphoenolpyruvate [cytosol_0] + Dulcose [extracellular_0] <=> Pyruvate [cytosol_0] + Galactitol 1-phosphate [cytosol_0]. Galactitol transport via PEP:Pyr PTS, encoded by Pseudomonas_A_stutzeri_MAG_01__testmultiplegenomes.RAST.CDS.62.
- Phosphoenolpyruvate [cytosol_0] + N-Acetyl-D-glucosamine [extracellular_0] <=> Pyruvate [cytosol_0] + N-Acetyl-D-glucosamine 6-phosphate [cytosol_0]. N-Acetyl-D-glucosamine transport via PEP:Pyr PTS, encoded by Pseudomonas_A_stutzeri_MAG_01__testmultiplegenomes.RAST.CDS.62.
- Phosphoenolpyruvate [cytosol_0] + Ursin [extracellular_0] <=> Pyruvate [cytosol_0] + Arbutin-6P [cytosol_0]. arbutin transport via PEP:Pyr PTS, encoded by Pseudomonas_A_stutzeri_MAG_01__testmultiplegenomes.RAST.CDS.62.
- Phosphoenolpyruvate [cytosol_0] + Sorbitol [extracellular_0] <=> Pyruvate [cytosol_0] + Sorbitol 6-phosphate [cytosol_0]. D-sorbitol transport via PEP:Pyr PTS (periplasm), encoded by Pseudomonas_A_stutzeri_MAG_01__testmultiplegenomes.RAST.CDS.62.
- Phosphoenolpyruvate [cytosol_0] + D-Mannose [extracellular_0] <=> Pyruvate [cytosol_0] + D-mannose-6-phosphate [cytosol_0]. D-mannose transport via PEP:Pyr PTS, encoded by Pseudomonas_A_stutzeri_MAG_01__testmultiplegenomes.RAST.CDS.62.
- Phosphoenolpyruvate [cytosol_0] + TRHL [extracellular_0] <=> Pyruvate [cytosol_0] + Trehalose 6-phosphate [cytosol_0]. trehalose transport via PEP:Pyr PTS, encoded by Pseudomonas_A_stutzeri_MAG_01__testmultiplegenomes.RAST.CDS.62.
- H+ [extracellular_0] + Nitrate [extracellular_0] => H+ [cytosol_0] + Nitrate [cytosol_0]. nitrate transport in via proton symport, encoded by Pseudomonas_A_stutzeri_MAG_01__testmultiplegenomes.RAST.CDS.2370 or Pseudomonas_A_stutzeri_MAG_01__testmultiplegenomes.RAST.CDS.3567.
- 2 H+ [cytosol_0] + Nitrate [cytosol_0] + Menaquinol 8 [cytosol_0] => H2O [cytosol_0] + 2 H+ [extracellular_0] + Nitrite [cytosol_0] + Menaquinone 8 [cytosol_0]. Nitrate reductase (Menaquinol-8) (periplasm), encoded by (Pseudomonas_A_stutzeri_MAG_01__testmultiplegenomes.RAST.CDS.2373 and Pseudomonas_A_stutzeri_MAG_01__testmultiplegenomes.RAST.CDS.2376 and Pseudomonas_A_stutzeri_MAG_01__testmultiplegenomes.RAST.CDS.2375 and Pseudomonas_A_stutzeri_MAG_01__testmultiplegenomes.RAST.CDS.2374) or Pseudomonas_A_stutzeri_MAG_01__testmultiplegenomes.RAST.CDS.3396 or (Pseudomonas_A_stutzeri_MAG_01__testmultiplegenomes.RAST.CDS.2529 or Pseudomonas_A_stutzeri_MAG_01__testmultiplegenomes.RAST.CDS.3564 or Pseudomonas_A_stutzeri_MAG_01__testmultiplegenomes.RAST.CDS.3394).
- 2 H+ [cytosol_0] + Nitrate [cytosol_0] + Ubiquinol-8 [cytosol_0] => H2O [cytosol_0] + 2 H+ [extracellular_0] + Nitrite [cytosol_0] + Ubiquinone-8 [cytosol_0]. Nitrate reductase (Ubiquinol-8) (periplasm) (EC 1.7.99.4), encoded by (Pseudomonas_A_stutzeri_MAG_01__testmultiplegenomes.RAST.CDS.489 and (Pseudomonas_A_stutzeri_MAG_01__testmultiplegenomes.RAST.CDS.1652 or Pseudomonas_A_stutzeri_MAG_01__testmultiplegenomes.RAST.CDS.488)) or (Pseudomonas_A_stutzeri_MAG_01__testmultiplegenomes.RAST.CDS.2375 and Pseudomonas_A_stutzeri_MAG_01__testmultiplegenomes.RAST.CDS.2374 and Pseudomonas_A_stutzeri_MAG_01__testmultiplegenomes.RAST.CDS.2376 and Pseudomonas_A_stutzeri_MAG_01__testmultiplegenomes.RAST.CDS.2373) or Pseudomonas_A_stutzeri_MAG_01__testmultiplegenomes.RAST.CDS.3396.
- 3 H+ [extracellular_0] + Nitrate [cytosol_0] + Cytochrome-C-red [cytosol_0] => H2O [cytosol_0] + Nitrite [cytosol_0] + Cytochrome-C-ox [cytosol_0]. Nitrate reductase cytochrome-c type (2 protons translocated), encoded by Pseudomonas_A_stutzeri_MAG_01__testmultiplegenomes.RAST.CDS.2374 or (Pseudomonas_A_stutzeri_MAG_01__testmultiplegenomes.RAST.CDS.3395 or Pseudomonas_A_stutzeri_MAG_01__testmultiplegenomes.RAST.CDS.2528) or Pseudomonas_A_stutzeri_MAG_01__testmultiplegenomes.RAST.CDS.2375 or (Pseudomonas_A_stutzeri_MAG_01__testmultiplegenomes.RAST.CDS.1652 or Pseudomonas_A_stutzeri_MAG_01__testmultiplegenomes.RAST.CDS.488) or Pseudomonas_A_stutzeri_MAG_01__testmultiplegenomes.RAST.CDS.489 or Pseudomonas_A_stutzeri_MAG_01__testmultiplegenomes.RAST.CDS.2376 or Pseudomonas_A_stutzeri_MAG_01__testmultiplegenomes.RAST.CDS.490 or Pseudomonas_A_stutzeri_MAG_01__testmultiplegenomes.RAST.CDS.2373 or Pseudomonas_A_stutzeri_MAG_01__testmultiplegenomes.RAST.CDS.3396 or (Pseudomonas_A_stutzeri_MAG_01__testmultiplegenomes.RAST.CDS.3394 or Pseudomonas_A_stutzeri_MAG_01__testmultiplegenomes.RAST.CDS.3564 or Pseudomonas_A_stutzeri_MAG_01__testmultiplegenomes.RAST.CDS.2529).
- Phosphate [extracellular_0] + 3 Na+ [extracellular_0] => Phosphate [cytosol_0] + 3 Na+ [cytosol_0]. phosphate transport inout via three Na plus symporter (EC 2.A.58.-.-), encoded by Pseudomonas_A_stutzeri_MAG_01__testmultiplegenomes.RAST.CDS.2616 or Pseudomonas_A_stutzeri_MAG_01__testmultiplegenomes.RAST.CDS.3026 or Pseudomonas_A_stutzeri_MAG_01__testmultiplegenomes.RAST.CDS.1529 or Pseudomonas_A_stutzeri_MAG_01__testmultiplegenomes.RAST.CDS.1562.
- Sulfate [extracellular_0] + H+ [extracellular_0] <=> Sulfate [cytosol_0] + H+ [cytosol_0]. sulfate transport in via proton symport (EC 2.A.53.-.-), encoded by Pseudomonas_A_stutzeri_MAG_01__testmultiplegenomes.RAST.CDS.4040 or Pseudomonas_A_stutzeri_MAG_01__testmultiplegenomes.RAST.CDS.1210 or Pseudomonas_A_stutzeri_MAG_01__testmultiplegenomes.RAST.CDS.4041 or Pseudomonas_A_stutzeri_MAG_01__testmultiplegenomes.RAST.CDS.4342.
- O2 [extracellular_0] => O2 [cytosol_0]. O2 transport via diffusion, encoded by unknown gene.
- CO2 [extracellular_0] <=> CO2 [cytosol_0]. CO2 transporter via diffusion, encoded by unknown gene.
- Methane [extracellular_0] <=> Methane [cytosol_0]. Methane Transport, encoded by unknown gene.
- 2 H+ [cytosol_0] + Na+ [extracellular_0] <=> 2 H+ [extracellular_0] + Na+ [cytosol_0]. Proton sodium antiport, encoded by Pseudomonas_A_stutzeri_MAG_01__testmultiplegenomes.RAST.CDS.2728 or Pseudomonas_A_stutzeri_MAG_01__testmultiplegenomes.RAST.CDS.3770 or Pseudomonas_A_stutzeri_MAG_01__testmultiplegenomes.RAST.CDS.1816 or Pseudomonas_A_stutzeri_MAG_01__testmultiplegenomes.RAST.CDS.427 or Pseudomonas_A_stutzeri_MAG_01__testmultiplegenomes.RAST.CDS.1399 or Pseudomonas_A_stutzeri_MAG_01__testmultiplegenomes.RAST.CDS.1399 or Pseudomonas_A_stutzeri_MAG_01__testmultiplegenomes.RAST.CDS.3841 or Pseudomonas_A_stutzeri_MAG_01__testmultiplegenomes.RAST.CDS.1182 or Pseudomonas_A_stutzeri_MAG_01__testmultiplegenomes.RAST.CDS.1180 or Pseudomonas_A_stutzeri_MAG_01__testmultiplegenomes.RAST.CDS.1183 or Pseudomonas_A_stutzeri_MAG_01__testmultiplegenomes.RAST.CDS.1181 or Pseudomonas_A_stutzeri_MAG_01__testmultiplegenomes.RAST.CDS.145 or Pseudomonas_A_stutzeri_MAG_01__testmultiplegenomes.RAST.CDS.1428 or Pseudomonas_A_stutzeri_MAG_01__testmultiplegenomes.RAST.CDS.2566.
- H2 [cytosol_0] <=> H2 [extracellular_0]. hydrogen transport via diffusion (extracellular to periplasm), encoded by unknown gene.
- H2O [extracellular_0] <=> H2O [cytosol_0]. H2Ot5, encoded by unknown gene.
- Urea [extracellular_0] <=> Urea [cytosol_0]. Urea transport via facilitate diffusion, encoded by Pseudomonas_A_stutzeri_MAG_01__testmultiplegenomes.RAST.CDS.1049.
- Succinate [extracellular_0] + H+ [extracellular_0] <=> Succinate [cytosol_0] + H+ [cytosol_0]. Transport of succinate extracellular (EC 2.A.56.-.-), encoded by Pseudomonas_A_stutzeri_MAG_01__testmultiplegenomes.RAST.CDS.172 or Pseudomonas_A_stutzeri_MAG_01__testmultiplegenomes.RAST.CDS.3703 or Pseudomonas_A_stutzeri_MAG_01__testmultiplegenomes.RAST.CDS.1679 or Pseudomonas_A_stutzeri_MAG_01__testmultiplegenomes.RAST.CDS.4375 or Pseudomonas_A_stutzeri_MAG_01__testmultiplegenomes.RAST.CDS.3696 or Pseudomonas_A_stutzeri_MAG_01__testmultiplegenomes.RAST.CDS.173.
- H2O [cytosol_0] + ATP [cytosol_0] + L-methionine R-oxide [extracellular_0] => ADP [cytosol_0] + Phosphate [cytosol_0] + H+ [cytosol_0] + L-methionine R-oxide [cytosol_0]. L-methionine R-oxide transport via ABC system, encoded by Pseudomonas_A_stutzeri_MAG_01__testmultiplegenomes.RAST.CDS.3370 and Pseudomonas_A_stutzeri_MAG_01__testmultiplegenomes.RAST.CDS.3371.
- H2O [cytosol_0] + ATP [cytosol_0] + Pb [cytosol_0] => ADP [cytosol_0] + Phosphate [cytosol_0] + H+ [cytosol_0] + Pb [extracellular_0]. Lead (Pb+2) ABC transporter, encoded by Pseudomonas_A_stutzeri_MAG_01__testmultiplegenomes.RAST.CDS.2459 or Pseudomonas_A_stutzeri_MAG_01__testmultiplegenomes.RAST.CDS.192 or Pseudomonas_A_stutzeri_MAG_01__testmultiplegenomes.RAST.CDS.1737 or Pseudomonas_A_stutzeri_MAG_01__testmultiplegenomes.RAST.CDS.373 or Pseudomonas_A_stutzeri_MAG_01__testmultiplegenomes.RAST.CDS.4288.
- PPi [cytosol_0] + H+ [cytosol_0] => PPi [extracellular_0] + H+ [extracellular_0]. phosphate ABC transporter permease protein, encoded by Pseudomonas_A_stutzeri_MAG_01__testmultiplegenomes.RAST.CDS.2885.
- H2O [cytosol_0] + ATP [cytosol_0] + Cd2+ [cytosol_0] => ADP [cytosol_0] + Phosphate [cytosol_0] + H+ [cytosol_0] + Cd2+ [extracellular_0]. Cadmium translocating P type ATPase (EC 3.6.3.3, 3.6.3.46, 3.A.3.-.-), encoded by Pseudomonas_A_stutzeri_MAG_01__testmultiplegenomes.RAST.CDS.2459 or Pseudomonas_A_stutzeri_MAG_01__testmultiplegenomes.RAST.CDS.4288 or Pseudomonas_A_stutzeri_MAG_01__testmultiplegenomes.RAST.CDS.373 or Pseudomonas_A_stutzeri_MAG_01__testmultiplegenomes.RAST.CDS.192 or Pseudomonas_A_stutzeri_MAG_01__testmultiplegenomes.RAST.CDS.1737.
- H+ [extracellular_0] + K+ [extracellular_0] + Cd2+ [cytosol_0] <=> H+ [cytosol_0] + K+ [cytosol_0] + Cd2+ [extracellular_0]. cadminum transport out via antiport, encoded by Pseudomonas_A_stutzeri_MAG_01__testmultiplegenomes.RAST.CDS.935 or Pseudomonas_A_stutzeri_MAG_01__testmultiplegenomes.RAST.CDS.476 or Pseudomonas_A_stutzeri_MAG_01__testmultiplegenomes.RAST.CDS.2463 or Pseudomonas_A_stutzeri_MAG_01__testmultiplegenomes.RAST.CDS.2247.
- H2O [cytosol_0] + ATP [cytosol_0] + Cbl [extracellular_0] => ADP [cytosol_0] + Phosphate [cytosol_0] + H+ [cytosol_0] + Cbl [cytosol_0]. Cob(1)alamin transport via ABC system (periplasm) (EC 3.6.3.33), encoded by (Pseudomonas_A_stutzeri_MAG_01__testmultiplegenomes.RAST.CDS.287 or Pseudomonas_A_stutzeri_MAG_01__testmultiplegenomes.RAST.CDS.4410) or Pseudomonas_A_stutzeri_MAG_01__testmultiplegenomes.RAST.CDS.288.
- H+ [extracellular_0] + Inosine [extracellular_0] <=> H+ [cytosol_0] + Inosine [cytosol_0]. INSt2r, encoded by Pseudomonas_A_stutzeri_MAG_01__testmultiplegenomes.RAST.CDS.3966.
- H2O [cytosol_0] + ATP [cytosol_0] + Urea [extracellular_0] => ADP [cytosol_0] + Phosphate [cytosol_0] + H+ [cytosol_0] + Urea [cytosol_0]. Urea-ABC transport, encoded by (Pseudomonas_A_stutzeri_MAG_01__testmultiplegenomes.RAST.CDS.4605 or Pseudomonas_A_stutzeri_MAG_01__testmultiplegenomes.RAST.CDS.1839) or (Pseudomonas_A_stutzeri_MAG_01__testmultiplegenomes.RAST.CDS.1837 or Pseudomonas_A_stutzeri_MAG_01__testmultiplegenomes.RAST.CDS.4603) or (Pseudomonas_A_stutzeri_MAG_01__testmultiplegenomes.RAST.CDS.1840 or Pseudomonas_A_stutzeri_MAG_01__testmultiplegenomes.RAST.CDS.4606) or (Pseudomonas_A_stutzeri_MAG_01__testmultiplegenomes.RAST.CDS.4607 or Pseudomonas_A_stutzeri_MAG_01__testmultiplegenomes.RAST.CDS.1841) or (Pseudomonas_A_stutzeri_MAG_01__testmultiplegenomes.RAST.CDS.1838 or Pseudomonas_A_stutzeri_MAG_01__testmultiplegenomes.RAST.CDS.4604).
- H+ [extracellular_0] + Cytidine [extracellular_0] <=> H+ [cytosol_0] + Cytidine [cytosol_0]. Transport of cytidine extracellular, encoded by Pseudomonas_A_stutzeri_MAG_01__testmultiplegenomes.RAST.CDS.3966.
- Ca2+ [cytosol_0] + H+ [extracellular_0] <=> Ca2+ [extracellular_0] + H+ [cytosol_0]. calcium transport in/out via proton antiporter (EC 2.A.19.-.-), encoded by Pseudomonas_A_stutzeri_MAG_01__testmultiplegenomes.RAST.CDS.77 or Pseudomonas_A_stutzeri_MAG_01__testmultiplegenomes.RAST.CDS.78.
- H2O [cytosol_0] + ATP [cytosol_0] + L-Leucine [extracellular_0] => ADP [cytosol_0] + Phosphate [cytosol_0] + H+ [cytosol_0] + L-Leucine [cytosol_0]. nonpolar amino acid transporting ATPase (EC 3.6.3.22), encoded by Pseudomonas_A_stutzeri_MAG_01__testmultiplegenomes.RAST.CDS.2089 or Pseudomonas_A_stutzeri_MAG_01__testmultiplegenomes.RAST.CDS.2088 or Pseudomonas_A_stutzeri_MAG_01__testmultiplegenomes.RAST.CDS.2091 or Pseudomonas_A_stutzeri_MAG_01__testmultiplegenomes.RAST.CDS.2090 or Pseudomonas_A_stutzeri_MAG_01__testmultiplegenomes.RAST.CDS.2087.
- H+ [extracellular_0] + L-Leucine [extracellular_0] <=> H+ [cytosol_0] + L-Leucine [cytosol_0]. Branched chain amino acid:H+ symporter (Leucine), encoded by Pseudomonas_A_stutzeri_MAG_01__testmultiplegenomes.RAST.CDS.3754.
- H+ [extracellular_0] + Thymidine [extracellular_0] <=> H+ [cytosol_0] + Thymidine [cytosol_0]. Transport of thymidine extracellular, encoded by Pseudomonas_A_stutzeri_MAG_01__testmultiplegenomes.RAST.CDS.3966.
- (R)-3-Hydroxybutanoate [extracellular_0] <=> (R)-3-Hydroxybutanoate [cytosol_0]. transport of (r)-3-hydroxybutanoate [extraorganism-cytosol](passive), encoded by Pseudomonas_A_stutzeri_MAG_01__testmultiplegenomes.RAST.CDS.266.
- H2O [cytosol_0] + ATP [cytosol_0] + Ni2+ [extracellular_0] => ADP [cytosol_0] + Phosphate [cytosol_0] + H+ [cytosol_0] + Ni2+ [cytosol_0]. nickel transport via ABC system (EC 3.6.3.24, 7.2.2.i), encoded by Pseudomonas_A_stutzeri_MAG_01__testmultiplegenomes.RAST.CDS.18 or Pseudomonas_A_stutzeri_MAG_01__testmultiplegenomes.RAST.CDS.3628.
- H2O [cytosol_0] + ATP [cytosol_0] + hexanesulfonate [extracellular_0] => ADP [cytosol_0] + Phosphate [cytosol_0] + H+ [cytosol_0] + hexanesulfonate [cytosol_0]. hexanesulfonate transport via ABC system, encoded by Pseudomonas_A_stutzeri_MAG_01__testmultiplegenomes.RAST.CDS.1880 or Pseudomonas_A_stutzeri_MAG_01__testmultiplegenomes.RAST.CDS.1882 or Pseudomonas_A_stutzeri_MAG_01__testmultiplegenomes.RAST.CDS.1883.
- Malonate [extracellular_0] + Na+ [extracellular_0] <=> Malonate [cytosol_0] + Na+ [cytosol_0]. transport of malonate [extraorganism-cytosol](secondary symport), encoded by Pseudomonas_A_stutzeri_MAG_01__testmultiplegenomes.RAST.CDS.1449 and Pseudomonas_A_stutzeri_MAG_01__testmultiplegenomes.RAST.CDS.1450.
- H+ [extracellular_0] + K+ [extracellular_0] <=> H+ [cytosol_0] + K+ [cytosol_0]. potassium irreversible transport via proton symporter (EC 2.A.37.-.-), encoded by Pseudomonas_A_stutzeri_MAG_01__testmultiplegenomes.RAST.CDS.3351 or Pseudomonas_A_stutzeri_MAG_01__testmultiplegenomes.RAST.CDS.3941.
- Nicotinamide ribonucleotide [extracellular_0] <=> Nicotinamide ribonucleotide [cytosol_0]. NMN permease (periplasm), encoded by Pseudomonas_A_stutzeri_MAG_01__testmultiplegenomes.RAST.CDS.1258.
- H2O [cytosol_0] + ATP [cytosol_0] + L-Methionine [extracellular_0] => ADP [cytosol_0] + Phosphate [cytosol_0] + L-Methionine [cytosol_0] + H+ [cytosol_0]. nonpolar amino acid transporting ATPase (EC 3.6.3.22), encoded by (Pseudomonas_A_stutzeri_MAG_01__testmultiplegenomes.RAST.CDS.3371 and Pseudomonas_A_stutzeri_MAG_01__testmultiplegenomes.RAST.CDS.3370) or (Pseudomonas_A_stutzeri_MAG_01__testmultiplegenomes.RAST.CDS.3372 or Pseudomonas_A_stutzeri_MAG_01__testmultiplegenomes.RAST.CDS.2143).
- L-Methionine [extracellular_0] + H+ [extracellular_0] <=> L-Methionine [cytosol_0] + H+ [cytosol_0]. L-methionine reversible transport via proton symport, encoded by unknown gene.
- H+ [extracellular_0] + Citrate [extracellular_0] <=> H+ [cytosol_0] + Citrate [cytosol_0]. Transport of citrate extracellular (EC 2.A.1.6.-), encoded by (Pseudomonas_A_stutzeri_MAG_01__testmultiplegenomes.RAST.CDS.2131 or Pseudomonas_A_stutzeri_MAG_01__testmultiplegenomes.RAST.CDS.2132) or Pseudomonas_A_stutzeri_MAG_01__testmultiplegenomes.RAST.CDS.2293.
- H+ [extracellular_0] + Deoxyadenosine [extracellular_0] <=> H+ [cytosol_0] + Deoxyadenosine [cytosol_0]. Transport of deoxyadenosine extracellular, encoded by Pseudomonas_A_stutzeri_MAG_01__testmultiplegenomes.RAST.CDS.3966.
- H+ [extracellular_0] + Uridine [extracellular_0] <=> H+ [cytosol_0] + Uridine [cytosol_0]. Uridine permease, encoded by Pseudomonas_A_stutzeri_MAG_01__testmultiplegenomes.RAST.CDS.3966.
- H+ [extracellular_0] + Palmitate [extracellular_0] <=> H+ [cytosol_0] + Palmitate [cytosol_0]. Hexadecanoate transport via proton symport, encoded by Pseudomonas_A_stutzeri_MAG_01__testmultiplegenomes.RAST.CDS.4483.
- H2O [cytosol_0] + ATP [cytosol_0] + L-Histidine [extracellular_0] => ADP [cytosol_0] + Phosphate [cytosol_0] + H+ [cytosol_0] + L-Histidine [cytosol_0]. ATP phosphohydrolase polar amino acid importing (EC 3.6.3.21), encoded by Pseudomonas_A_stutzeri_MAG_01__testmultiplegenomes.RAST.CDS.1459.
- H+ [extracellular_0] + L-Histidine [extracellular_0] <=> L-Histidine [cytosol_0] + H+ [cytosol_0]. HISt2, encoded by unknown gene.
- H+ [extracellular_0] + Deoxycytidine [extracellular_0] <=> H+ [cytosol_0] + Deoxycytidine [cytosol_0]. Transport of deoxycytidine extracellular, encoded by Pseudomonas_A_stutzeri_MAG_01__testmultiplegenomes.RAST.CDS.583.
- H+ [extracellular_0] + L-Isoleucine [extracellular_0] <=> H+ [cytosol_0] + L-Isoleucine [cytosol_0]. Branched chain amino acid:H+ symporter (Isoleucine), encoded by Pseudomonas_A_stutzeri_MAG_01__testmultiplegenomes.RAST.CDS.3754.
- H2O [cytosol_0] + ATP [cytosol_0] + ethanesulfonate [extracellular_0] => ADP [cytosol_0] + Phosphate [cytosol_0] + H+ [cytosol_0] + ethanesulfonate [cytosol_0]. ethanesulfonate transport via ABC system, encoded by Pseudomonas_A_stutzeri_MAG_01__testmultiplegenomes.RAST.CDS.1880 or Pseudomonas_A_stutzeri_MAG_01__testmultiplegenomes.RAST.CDS.1882 or Pseudomonas_A_stutzeri_MAG_01__testmultiplegenomes.RAST.CDS.1883.
- H2O [cytosol_0] + ATP [cytosol_0] + D-Methionine [extracellular_0] => ADP [cytosol_0] + Phosphate [cytosol_0] + H+ [cytosol_0] + D-Methionine [cytosol_0]. D methionine transport via ABC system (EC 7.4.2.j), encoded by Pseudomonas_A_stutzeri_MAG_01__testmultiplegenomes.RAST.CDS.3371 and Pseudomonas_A_stutzeri_MAG_01__testmultiplegenomes.RAST.CDS.3370.
- L-Aspartate [extracellular_0] + H+ [extracellular_0] <=> L-Aspartate [cytosol_0] + H+ [cytosol_0]. Aspartate-H+ symport, encoded by Pseudomonas_A_stutzeri_MAG_01__testmultiplegenomes.RAST.CDS.4302 or Pseudomonas_A_stutzeri_MAG_01__testmultiplegenomes.RAST.CDS.778.
- L-Alanine [extracellular_0] + H+ [extracellular_0] <=> L-Alanine [cytosol_0] + H+ [cytosol_0]. L-alanine transport in via proton symport, encoded by Pseudomonas_A_stutzeri_MAG_01__testmultiplegenomes.RAST.CDS.776.
- H2O [cytosol_0] + ATP [cytosol_0] + Putrescine [extracellular_0] => ADP [cytosol_0] + Phosphate [cytosol_0] + H+ [cytosol_0] + Putrescine [cytosol_0]. putrescine transport via ABC system (EC 3.6.3.31), encoded by ((Pseudomonas_A_stutzeri_MAG_01__testmultiplegenomes.RAST.CDS.158 or Pseudomonas_A_stutzeri_MAG_01__testmultiplegenomes.RAST.CDS.4669) and (Pseudomonas_A_stutzeri_MAG_01__testmultiplegenomes.RAST.CDS.159 or Pseudomonas_A_stutzeri_MAG_01__testmultiplegenomes.RAST.CDS.4670) and (Pseudomonas_A_stutzeri_MAG_01__testmultiplegenomes.RAST.CDS.160 or Pseudomonas_A_stutzeri_MAG_01__testmultiplegenomes.RAST.CDS.4671)) or Pseudomonas_A_stutzeri_MAG_01__testmultiplegenomes.RAST.CDS.4239 or (Pseudomonas_A_stutzeri_MAG_01__testmultiplegenomes.RAST.CDS.229 or Pseudomonas_A_stutzeri_MAG_01__testmultiplegenomes.RAST.CDS.4237) or (Pseudomonas_A_stutzeri_MAG_01__testmultiplegenomes.RAST.CDS.4668 or Pseudomonas_A_stutzeri_MAG_01__testmultiplegenomes.RAST.CDS.4667) or Pseudomonas_A_stutzeri_MAG_01__testmultiplegenomes.RAST.CDS.4236 or Pseudomonas_A_stutzeri_MAG_01__testmultiplegenomes.RAST.CDS.4238.

Subsystem: Transport